# Metabolic pathways - Methanimicrococcus hongohii (part 2 of 3)
KEGG pathway mehf01100
Organism: Methanimicrococcus hongohii (Prokaryotes > Archaea > Methanobacteriota > Methanimicrococcus)
Derived from the reference map by orthology, which does not show that the pathway is active here.
Only part of this genome's gene assignments is listed here.

Cobalamin biosynthesis, anaerobic, uroporphyrinogen III => sirohydrochlorin => cobyrinate a,c-diamide (module M00924, partly present)
13) Cobyrinate <=> Cob(II)yrinate a,c diamide. Cobyrinate + 2 L-Glutamine + 2 ATP + 2 H2O <=> Cob(II)yrinate a,c diamide + 2 L-Glutamate + 2 ADP + 2 Orthophosphate (R05815, EC 6.3.5.11). Catalysed by cobyrinic acid a,c-diamide synthase: cbiA_1 (MmiHf6_00050).

Histidine biosynthesis, PRPP => histidine (module M00026, partly present)
1) 5-Phospho-alpha-D-ribose 1-diphosphate <=> 1-(5-Phospho-D-ribosyl)-ATP. 1-(5-Phospho-D-ribosyl)-ATP + Diphosphate <=> ATP + 5-Phospho-alpha-D-ribose 1-diphosphate (R01071, EC 2.4.2.17). Catalysed by ATP phosphoribosyltransferase: hisG (MmiHf6_07960).
2) 1-(5-Phospho-D-ribosyl)-ATP <=> Phosphoribosyl-AMP. 1-(5-Phospho-D-ribosyl)-ATP + H2O <=> Phosphoribosyl-AMP + Diphosphate (R04035, EC 3.6.1.31). Catalysed by phosphoribosyl-ATP pyrophosphohydrolase: hisE (MmiHf6_03760).
3) Phosphoribosyl-AMP <=> 5-(5-Phospho-D-ribosylaminoformimino)-1-(5-phosphoribosyl)-imidazole-4-carboxamide. Phosphoribosyl-AMP + H2O <=> 5-(5-Phospho-D-ribosylaminoformimino)-1-(5-phosphoribosyl)-imidazole-4-carboxamide (R04037, EC 3.5.4.19). Catalysed by phosphoribosyl-AMP cyclohydrolase: hisI (MmiHf6_06250).
4) 5-(5-Phospho-D-ribosylaminoformimino)-1-(5-phosphoribosyl)-imidazole-4-carboxamide <=> N-(5'-Phospho-D-1'-ribulosylformimino)-5-amino-1-(5''-phospho-D-ribosyl)-4-imidazolecarboxamide (R04640, EC 5.3.1.16). Catalysed by phosphoribosylformimino-5-aminoimidazole carboxamide ribotide isomerase: hisA (MmiHf6_07950).
5) N-(5'-Phospho-D-1'-ribulosylformimino)-5-amino-1-(5''-phospho-D-ribosyl)-4-imidazolecarboxamide <=> D-erythro-1-(Imidazol-4-yl)glycerol 3-phosphate. N-(5'-Phospho-D-1'-ribulosylformimino)-5-amino-1-(5''-phospho-D-ribosyl)-4-imidazolecarboxamide + L-Glutamine <=> D-erythro-1-(Imidazol-4-yl)glycerol 3-phosphate + 1-(5'-Phosphoribosyl)-5-amino-4-imidazolecarboxamide + L-Glutamate (R04558, EC 4.3.2.10). Catalysed by imidazole glycerol-phosphate synthase subunit HisF: hisF (MmiHf6_08490).
6) D-erythro-1-(Imidazol-4-yl)glycerol 3-phosphate <=> 3-(Imidazol-4-yl)-2-oxopropyl phosphate. D-erythro-1-(Imidazol-4-yl)glycerol 3-phosphate <=> 3-(Imidazol-4-yl)-2-oxopropyl phosphate + H2O (R03457, EC 4.2.1.19). Catalysed by imidazoleglycerol-phosphate dehydratase: hisB (MmiHf6_07940).
7) 3-(Imidazol-4-yl)-2-oxopropyl phosphate <=> L-Histidinol phosphate. L-Histidinol phosphate + 2-Oxoglutarate <=> 3-(Imidazol-4-yl)-2-oxopropyl phosphate + L-Glutamate (R03243, EC 2.6.1.9). Catalysed by histidinol-phosphate aminotransferase: hisC_1 (MmiHf6_09700).
8) L-Histidinol phosphate <=> L-Histidinol. Reaction R03013.
9) L-Histidinol <=> L-Histidinal. L-Histidinol + NAD+ <=> L-Histidinal + NADH + H+ (R03012, EC 1.1.1.23). Catalysed by histidinol dehydrogenase: hisD (MmiHf6_15030).
10) L-Histidinal <=> L-Histidine. L-Histidinal + H2O + NAD+ <=> L-Histidine + NADH + H+ (R01163, EC 1.1.1.23). Catalysed by histidinol dehydrogenase: hisD.

Methanogenesis, CO2 => methane (module M00567, partly present)
1) CO2 <=> Formylmethanofuran. Formylmethanofuran + 2 Oxidized ferredoxin + H2O <=> Methanofuran + 2 Reduced ferredoxin + CO2 + 2 H+ (R03015, EC 1.2.7.12). Catalysed by formylmethanofuran dehydrogenase subunit E: MmiHf6_11860.
2) Formylmethanofuran <=> 5-Formyl-5,6,7,8-tetrahydromethanopterin. Reaction R03390.
3) 5-Formyl-5,6,7,8-tetrahydromethanopterin <=> 5,10-Methenyltetrahydromethanopterin. Reaction R03464.
4) 5,10-Methenyltetrahydromethanopterin <=> 5,10-Methylenetetrahydromethanopterin. Reaction R04456 or R04455.
5) 5,10-Methylenetetrahydromethanopterin <=> 5-Methyl-5,6,7,8-tetrahydromethanopterin. 5,10-Methylenetetrahydromethanopterin + Reduced coenzyme F420 <=> 5-Methyl-5,6,7,8-tetrahydromethanopterin + Coenzyme F420 (R04464, EC 1.5.98.2). Catalysed by 5,10-methylenetetrahydromethanopterin reductase: fgd1 (MmiHf6_02030).
6) 5-Methyl-5,6,7,8-tetrahydromethanopterin + Coenzyme M => 2-(Methylthio)ethanesulfonate. Reaction R04347 (MmiHf6_12660, MmiHf6_12670, MmiHf6_12680, MmiHf6_12690, MmiHf6_12700, MmiHf6_12650, MmiHf6_12640, mtgA), as in step 4 of module M00357.
7) 2-(Methylthio)ethanesulfonate + Coenzyme B <=> Methane + Coenzyme M 7-mercaptoheptanoylthreonine-phosphate heterodisulfide. Reaction R04541 (MmiHf6_13350, MmiHf6_13310, MmiHf6_13340), as in step 5 of module M00357.
8) Coenzyme M 7-mercaptoheptanoylthreonine-phosphate heterodisulfide <=> Coenzyme B + Coenzyme M. Reaction R11931 (mnmC, sdhE, MmiHf6_05710), as in step 6 of module M00357. Alternatively: Reaction R04540 (fadF_1, MmiHf6_06600), as in step 6 of module M00357. Alternatively: Reaction R11928 (mnmC, sdhE, MmiHf6_05710), as in step 6 of module M00357. Alternatively: Reaction R11943 (mnmC, sdhE, MmiHf6_05710, MmiHf6_05680), as in step 6 of module M00357. Alternatively: Reaction R11944 (MmiHf6_05670, mnmC, sdhE, MmiHf6_05710, MmiHf6_05680, MmiHf6_05660), as in step 6 of module M00357.

Gluconeogenesis, oxaloacetate => fructose-6P (module M00003, partly present)
1) Oxaloacetate <=> Phosphoenolpyruvate. Reaction R00431 or R00726 or R00341.
2) Phosphoenolpyruvate <=> 2-Phospho-D-glycerate. 2-Phospho-D-glycerate <=> Phosphoenolpyruvate + H2O (R00658, EC 4.2.1.11). Catalysed by enolase 1/2/3: eno (MmiHf6_03140).
3) 2-Phospho-D-glycerate <=> 3-Phospho-D-glycerate (R01518, EC 5.4.2.12). Catalysed by 2,3-bisphosphoglycerate-independent phosphoglycerate mutase: gpmI_2 (MmiHf6_14160); 2,3-bisphosphoglycerate-independent phosphoglycerate mutase: apgM (MmiHf6_10370).
4) 3-Phospho-D-glycerate <=> 3-Phospho-D-glyceroyl phosphate. ATP + 3-Phospho-D-glycerate <=> ADP + 3-Phospho-D-glyceroyl phosphate (R01512, EC 2.7.2.3). Catalysed by phosphoglycerate kinase: pgk (MmiHf6_16670).
5) 3-Phospho-D-glyceroyl phosphate <=> D-Glyceraldehyde 3-phosphate. D-Glyceraldehyde 3-phosphate + Orthophosphate + NAD+ <=> 3-Phospho-D-glyceroyl phosphate + NADH + H+ (R01061, EC 1.2.1.59). Catalysed by glyceraldehyde-3-phosphate dehydrogenase (NAD(P)+) (phosphorylating): MmiHf6_05030. Alternatively: D-Glyceraldehyde 3-phosphate + Orthophosphate + NADP+ <=> 3-Phospho-D-glyceroyl phosphate + NADPH + H+ (R01063, EC 1.2.1.59). Catalysed by glyceraldehyde-3-phosphate dehydrogenase (NAD(P)+) (phosphorylating): MmiHf6_05030.
6) D-Glyceraldehyde 3-phosphate <=> Glycerone phosphate (R01015, EC 5.3.1.1). Catalysed by triosephosphate isomerase (TIM): tpiA (MmiHf6_11310).
7) Glycerone phosphate + D-Glyceraldehyde 3-phosphate <=> D-Fructose 1,6-bisphosphate. D-Fructose 1,6-bisphosphate <=> Glycerone phosphate + D-Glyceraldehyde 3-phosphate (R01068, EC 4.1.2.13). Catalysed by fructose-bisphosphate aldolase / 6-deoxy-5-ketofructose 1-phosphate synthase: fbaB (MmiHf6_17900); fructose-bisphosphate aldolase / 2-amino-3,7-dideoxy-D-threo-hept-6-ulosonate synthase: griI (MmiHf6_11930).
8) D-Fructose 1,6-bisphosphate <=> D-Fructose 6-phosphate. D-Fructose 1,6-bisphosphate + H2O <=> D-Fructose 6-phosphate + Orthophosphate (R00762, EC 3.1.3.11). Catalysed by fructose-1,6-bisphosphatase II: glpX (MmiHf6_10750).

Lysine biosynthesis, DAP aminotransferase pathway, aspartate => lysine (module M00527, partly present)
1) L-Aspartate <=> 4-Phospho-L-aspartate. ATP + L-Aspartate <=> ADP + 4-Phospho-L-aspartate (R00480, EC 2.7.2.4). Catalysed by aspartate kinase: thrA (MmiHf6_10360).
2) 4-Phospho-L-aspartate <=> L-Aspartate 4-semialdehyde. L-Aspartate 4-semialdehyde + Orthophosphate + NADP+ <=> 4-Phospho-L-aspartate + NADPH + H+ (R02291, EC 1.2.1.11). Catalysed by aspartate-semialdehyde dehydrogenase: asd2 (MmiHf6_00400).
3) L-Aspartate 4-semialdehyde <=> (2S,4S)-4-Hydroxy-2,3,4,5-tetrahydrodipicolinate. L-Aspartate 4-semialdehyde + Pyruvate <=> (2S,4S)-4-Hydroxy-2,3,4,5-tetrahydrodipicolinate + H2O (R10147, EC 4.3.3.7). Catalysed by 4-hydroxy-tetrahydrodipicolinate synthase: dapA (MmiHf6_16630).
4) (2S,4S)-4-Hydroxy-2,3,4,5-tetrahydrodipicolinate <=> 2,3,4,5-Tetrahydrodipicolinate. 2,3,4,5-Tetrahydrodipicolinate + NAD+ + H2O <=> (2S,4S)-4-Hydroxy-2,3,4,5-tetrahydrodipicolinate + NADH + H+ (R04198, EC 1.17.1.8). Catalysed by 4-hydroxy-tetrahydrodipicolinate reductase: dapB (MmiHf6_16640). Alternatively: 2,3,4,5-Tetrahydrodipicolinate + NADP+ + H2O <=> (2S,4S)-4-Hydroxy-2,3,4,5-tetrahydrodipicolinate + NADPH + H+ (R04199, EC 1.17.1.8). Catalysed by 4-hydroxy-tetrahydrodipicolinate reductase: dapB.
5) 2,3,4,5-Tetrahydrodipicolinate <=> LL-2,6-Diaminoheptanedioate. LL-2,6-Diaminoheptanedioate + 2-Oxoglutarate <=> 2,3,4,5-Tetrahydrodipicolinate + L-Glutamate + H2O (R07613, EC 2.6.1.83). Catalysed by LL-diaminopimelate aminotransferase: dapL (MmiHf6_03050).
6) LL-2,6-Diaminoheptanedioate <=> meso-2,6-Diaminoheptanedioate. Reaction R02735.
7) meso-2,6-Diaminoheptanedioate <=> L-Lysine. meso-2,6-Diaminoheptanedioate <=> L-Lysine + CO2 (R00451, EC 4.1.1.20). Catalysed by diaminopimelate decarboxylase: lysA (MmiHf6_10480).

Heme biosynthesis, plants and bacteria, glutamate => heme (module M00121, partly present)
1) L-Glutamate <=> L-Glutamyl-tRNA(Glu). tRNA(Glu) + L-Glutamate + ATP <=> L-Glutamyl-tRNA(Glu) + Diphosphate + AMP (R05578, EC 6.1.1.17). Catalysed by glutamyl-tRNA synthetase: glnS (MmiHf6_08700).
2) L-Glutamyl-tRNA(Glu) <=> (S)-4-Amino-5-oxopentanoate. L-Glutamyl-tRNA(Glu) + NADPH + H+ <=> (S)-4-Amino-5-oxopentanoate + tRNA(Glu) + NADP+ (R04109, EC 1.2.1.70). Catalysed by glutamyl-tRNA reductase: hemA (MmiHf6_16030).
3) (S)-4-Amino-5-oxopentanoate <=> 5-Aminolevulinate. 5-Aminolevulinate <=> (S)-4-Amino-5-oxopentanoate (R02272, EC 5.4.3.8). Catalysed by glutamate-1-semialdehyde 2,1-aminomutase: hemL (MmiHf6_15700).
4) 5-Aminolevulinate <=> Porphobilinogen. 2 5-Aminolevulinate <=> Porphobilinogen + 2 H2O (R00036, EC 4.2.1.24). Catalysed by porphobilinogen synthase: hemB (MmiHf6_15710).
5) Porphobilinogen <=> Hydroxymethylbilane. 4 Porphobilinogen + H2O <=> Hydroxymethylbilane + 4 Ammonia (R00084, EC 2.5.1.61). Catalysed by hydroxymethylbilane synthase: hemC (MmiHf6_15680).
6) Hydroxymethylbilane <=> Uroporphyrinogen III. Hydroxymethylbilane <=> Uroporphyrinogen III + H2O (R03165, EC 4.2.1.75). Catalysed by uroporphyrinogen-III synthase: MmiHf6_04840.
7) Uroporphyrinogen III <=> Coproporphyrinogen III. Uroporphyrinogen III <=> Coproporphyrinogen III + 4 CO2 (R03197, EC 4.1.1.37). Catalysed by uroporphyrinogen decarboxylase: hemE_3 (MmiHf6_03580).
8) Coproporphyrinogen III <=> Protoporphyrinogen IX. Reaction R03220 or R06895.
9) Protoporphyrinogen IX <=> Protoporphyrin. Reaction R03222 or R09489 or R12605.
10) Protoporphyrin <=> Heme. Reaction R00310.

Cobalamin biosynthesis, aerobic, uroporphyrinogen III => precorrin 2 => cobyrinate a,c-diamide (module M00925, partly present)
1) Uroporphyrinogen III <=> Precorrin 2. Reaction R03194 (nasF), as in step 1 of module M00924.
2) Precorrin 2 <=> Precorrin 3A. S-Adenosyl-L-methionine + Precorrin 2 <=> S-Adenosyl-L-homocysteine + Precorrin 3A + H+ (R03948, EC 2.1.1.130). Catalysed by precorrin-2/cobalt-factor-2 C20-methyltransferase: MmiHf6_04670.
3) Precorrin 3A <=> Precorrin 3B. Reaction R05217.
4) Precorrin 3B <=> Precorrin 4. S-Adenosyl-L-methionine + Precorrin 3B <=> S-Adenosyl-L-homocysteine + Precorrin 4 (R05180, EC 2.1.1.131). Catalysed by precorrin-3B C17-methyltransferase / cobalt-factor III methyltransferase: MmiHf6_04710.
5) Precorrin 4 <=> Precorrin 5. S-Adenosyl-L-methionine + Precorrin 4 <=> S-Adenosyl-L-homocysteine + Precorrin 5 (R05181, EC 2.1.1.133). Catalysed by precorrin-4/cobalt-precorrin-4 C11-methyltransferase: cbiF.
6) Precorrin 5 <=> Precorrin 6X. Reaction R05219.
7) Precorrin 6X <=> Precorrin 6Y. Reaction R05150.
8) Precorrin 6Y <=> Precorrin 8X. Reaction R05149.
9) Precorrin 8X <=> Hydrogenobyrinate (R05177, EC 5.4.99.61). Catalysed by precorrin-8X/cobalt-precorrin-8 methylmutase: MmiHf6_04720, MmiHf6_06020.
10) Hydrogenobyrinate <=> Hydrogenobyrinate a,c diamide. Hydrogenobyrinate + 2 L-Glutamine + 2 ATP + 2 H2O <=> Hydrogenobyrinate a,c diamide + 2 Orthophosphate + 2 L-Glutamate + 2 ADP (R05224, EC 6.3.5.9). Catalysed by cobyrinic acid a,c-diamide synthase: cbiA_1.
11) Hydrogenobyrinate a,c diamide <=> Cob(II)yrinate a,c diamide. Hydrogenobyrinate a,c diamide + Cobalt ion + ATP + H2O <=> Cob(II)yrinate a,c diamide + Orthophosphate + ADP + H+ (R05227, EC 6.6.1.2). Catalysed by cobaltochelatase CobN: MmiHf6_05850, cobN (MmiHf6_17870).

De novo pyrimidine biosynthesis, glutamine (+ PRPP) => UMP (module M00051, partly present)
1) L-Glutamine <=> Carbamoyl phosphate. 2 ATP + L-Glutamine + HCO3- + H2O <=> 2 ADP + Orthophosphate + L-Glutamate + Carbamoyl phosphate (R00575, EC 6.3.5.5). Catalysed by carbamoyl-phosphate synthase large subunit: carB (MmiHf6_06570).
2) Carbamoyl phosphate <=> N-Carbamoyl-L-aspartate. Carbamoyl phosphate + L-Aspartate <=> Orthophosphate + N-Carbamoyl-L-aspartate (R01397, EC 2.1.3.2). Catalysed by aspartate carbamoyltransferase catalytic subunit: pyrB (MmiHf6_08370); aspartate carbamoyltransferase regulatory subunit: pyrI (MmiHf6_08360).
3) N-Carbamoyl-L-aspartate <=> (S)-Dihydroorotate. (S)-Dihydroorotate + H2O <=> N-Carbamoyl-L-aspartate (R01993, EC 3.5.2.3). Catalysed by dihydroorotase: lhyD (MmiHf6_17350).
4) (S)-Dihydroorotate <=> Orotate. (S)-Dihydroorotate + NAD+ <=> Orotate + H+ + NADH (R01869, EC 1.3.1.14). Catalysed by dihydroorotate dehydrogenase electron transfer subunit: pyrK (MmiHf6_15660); dihydroorotate dehydrogenase (NAD+) catalytic subunit: pyrD_2 (MmiHf6_15670).
5) Orotate + 5-Phospho-alpha-D-ribose 1-diphosphate <=> Orotidine 5'-phosphate. Orotidine 5'-phosphate + Diphosphate <=> Orotate + 5-Phospho-alpha-D-ribose 1-diphosphate (R01870, EC 2.4.2.10). Catalysed by orotate phosphoribosyltransferase: pyrE_2 (MmiHf6_07200).
6) Orotidine 5'-phosphate <=> UMP. Orotidine 5'-phosphate <=> UMP + CO2 (R00965, EC 4.1.1.23). Catalysed by orotidine-5'-phosphate decarboxylase: pyrF (MmiHf6_10550).

NAD biosynthesis, aspartate => quinolinate => NAD (module M00115, partly present)
1) L-Aspartate <=> Iminoaspartate. L-Aspartate + NAD+ <=> Iminoaspartate + NADH + H+ (R07410, EC 1.4.1.21). Catalysed by aspartate dehydrogenase: nadX (MmiHf6_10980). Alternatively: L-Aspartate + NADP+ <=> Iminoaspartate + NADPH + H+ (R07407, EC 1.4.1.21). Catalysed by aspartate dehydrogenase: nadX.
2) Iminoaspartate <=> Quinolinate. Quinolinate + 2 H2O + Orthophosphate <=> Iminoaspartate + Glycerone phosphate (R04292, EC 2.5.1.72). Catalysed by quinolinate synthase: nadA (MmiHf6_10960).
3) Quinolinate <=> Nicotinate D-ribonucleotide. Nicotinate D-ribonucleotide + Diphosphate + CO2 <=> Quinolinate + 5-Phospho-alpha-D-ribose 1-diphosphate (R03348, EC 2.4.2.19). Catalysed by nicotinate-nucleotide pyrophosphorylase (carboxylating): nadC (MmiHf6_10990).
4) Nicotinate D-ribonucleotide <=> Deamino-NAD+. ATP + Nicotinate D-ribonucleotide <=> Diphosphate + Deamino-NAD+ (R03005, EC 2.7.7.1). Catalysed by nicotinamide-nucleotide adenylyltransferase: MmiHf6_02020.
5) Deamino-NAD+ <=> NAD+. ATP + Deamino-NAD+ + Ammonia <=> AMP + Diphosphate + NAD+ (R00189, EC 6.3.1.5). Catalysed by NAD+ synthase: nadE (MmiHf6_17090).

Coenzyme A biosynthesis, archaea, 2-oxoisovalerate => 4-phosphopantoate => CoA (module M00914, partly present)
1) 3-Methyl-2-oxobutanoic acid <=> 2-Dehydropantoate. Reaction R01226.
2) 2-Dehydropantoate <=> (R)-Pantoate. Reaction R02472.
3) (R)-Pantoate <=> (R)-4-Phosphopantoate. ATP + (R)-Pantoate <=> ADP + (R)-4-Phosphopantoate (R09378, EC 2.7.1.169). Catalysed by pantoate kinase: MmiHf6_01740.
4) (R)-4-Phosphopantoate <=> D-4'-Phosphopantothenate. ATP + (R)-4-Phosphopantoate + beta-Alanine <=> AMP + Diphosphate + D-4'-Phosphopantothenate (R09379, EC 6.3.2.36). Catalysed by 4-phosphopantoate---beta-alanine ligase: MmiHf6_01990.
5) D-4'-Phosphopantothenate <=> (R)-4'-Phosphopantothenoyl-L-cysteine. CTP + D-4'-Phosphopantothenate + L-Cysteine <=> CMP + Diphosphate + (R)-4'-Phosphopantothenoyl-L-cysteine (R04231, EC 6.3.2.5). Catalysed by phosphopantothenoylcysteine decarboxylase / phosphopantothenate---cysteine ligase: coaBC_1 (MmiHf6_01730).
6) (R)-4'-Phosphopantothenoyl-L-cysteine <=> Pantetheine 4'-phosphate. (R)-4'-Phosphopantothenoyl-L-cysteine <=> Pantetheine 4'-phosphate + CO2 (R03269, EC 4.1.1.36). Catalysed by phosphopantothenoylcysteine decarboxylase / phosphopantothenate---cysteine ligase: coaBC_1.
7) Pantetheine 4'-phosphate <=> Dephospho-CoA. ATP + Pantetheine 4'-phosphate <=> Diphosphate + Dephospho-CoA (R03035, EC 2.7.7.3). Catalysed by pantetheine-phosphate adenylyltransferase: MmiHf6_18190.
8) Dephospho-CoA <=> CoA. GTP + Dephospho-CoA <=> GDP + CoA (R12608, EC 2.7.1.237). Catalysed by GTP-dependent dephospho-CoA kinase: MmiHf6_07910.

Shikimate pathway, phosphoenolpyruvate + erythrose-4P => chorismate (module M00022, partly present)
1) Phosphoenolpyruvate + D-Erythrose 4-phosphate <=> 2-Dehydro-3-deoxy-D-arabino-heptonate 7-phosphate. Reaction R01826.
2) 2-Dehydro-3-deoxy-D-arabino-heptonate 7-phosphate <=> 3-Dehydroquinate. Reaction R03083.
3) 3-Dehydroquinate <=> 3-Dehydroshikimate. 3-Dehydroquinate <=> 3-Dehydroshikimate + H2O (R03084, EC 4.2.1.10). Catalysed by 3-dehydroquinate dehydratase I: quiB (MmiHf6_11130).
4) 3-Dehydroshikimate <=> Shikimate. Shikimate + NADP+ <=> 3-Dehydroshikimate + NADPH + H+ (R02413, EC 1.1.1.25). Catalysed by shikimate dehydrogenase: aroE (MmiHf6_11140).
5) Shikimate <=> Shikimate 3-phosphate. ATP + Shikimate <=> ADP + Shikimate 3-phosphate (R02412, EC 2.7.1.71). Catalysed by shikimate kinase: thrB (MmiHf6_03740), aroK (MmiHf6_06790).
6) Shikimate 3-phosphate <=> 5-O-(1-Carboxyvinyl)-3-phosphoshikimate. Phosphoenolpyruvate + Shikimate 3-phosphate <=> Orthophosphate + 5-O-(1-Carboxyvinyl)-3-phosphoshikimate (R03460, EC 2.5.1.19). Catalysed by 3-phosphoshikimate 1-carboxyvinyltransferase: aroA (MmiHf6_13300).
7) 5-O-(1-Carboxyvinyl)-3-phosphoshikimate <=> Chorismate. 5-O-(1-Carboxyvinyl)-3-phosphoshikimate <=> Chorismate + Orthophosphate (R01714, EC 4.2.3.5). Catalysed by chorismate synthase: aroC (MmiHf6_15960).

Thiamine biosynthesis, prokaryotes, AIR (+ DXP/tyrosine) => TMP/TPP (module M00127, partly present)
1) Sulfur-carrier protein <=> Adenylyl-[sulfur-carrier protein]. Reaction R07459.
2) Adenylyl-[sulfur-carrier protein] <=> Thiocarboxy-[sulfur-carrier protein]. [Enzyme]-S-sulfanylcysteine + Adenylyl-[sulfur-carrier protein] + Reduced acceptor <=> AMP + Thiocarboxy-[sulfur-carrier protein] + [Enzyme]-cysteine + Acceptor (R07461, EC 2.8.1.4). Catalysed by tRNA uracil 4-sulfurtransferase: thiI (MmiHf6_03630).
3) New starting compound: L-Tyrosine <=> Iminoglycine. Reaction R10246.
4) 1-Deoxy-D-xylulose 5-phosphate + Iminoglycine + Thiocarboxy-[sulfur-carrier protein] <=> 2-[(2R,5Z)-2-Carboxy-4-methylthiazol-5(2H)-ylidene]ethyl phosphate. Reaction R10247.
5) 2-[(2R,5Z)-2-Carboxy-4-methylthiazol-5(2H)-ylidene]ethyl phosphate <=> 2-(2-Carboxy-4-methylthiazol-5-yl)ethyl phosphate. Reaction R09977.
6) New starting compound: Aminoimidazole ribotide <=> 4-Amino-2-methyl-5-(phosphooxymethyl)pyrimidine. Aminoimidazole ribotide + S-Adenosyl-L-methionine <=> 4-Amino-2-methyl-5-(phosphooxymethyl)pyrimidine + 5'-Deoxyadenosine + L-Methionine + Formate + CO (R03472, EC 4.1.99.17). Catalysed by phosphomethylpyrimidine synthase: bzaF_1 (MmiHf6_14310), bzaF_2 (MmiHf6_16130).
7) 4-Amino-2-methyl-5-(phosphooxymethyl)pyrimidine <=> 4-Amino-5-hydroxymethyl-2-methylpyrimidine diphosphate. Reaction R04509 (pdxK), as in step 3 of module M00899.
8) 4-Amino-5-hydroxymethyl-2-methylpyrimidine diphosphate + 2-(2-Carboxy-4-methylthiazol-5-yl)ethyl phosphate <=> Thiamin monophosphate. 4-Amino-5-hydroxymethyl-2-methylpyrimidine diphosphate + 2-(2-Carboxy-4-methylthiazol-5-yl)ethyl phosphate <=> Thiamin monophosphate + Diphosphate + CO2 (R10712, EC 2.5.1.3). Catalysed by thiamine-phosphate pyrophosphorylase: thiE_1, thiE_2; hydroxymethylpyrimidine kinase / phosphomethylpyrimidine kinase / thiamine-phosphate diphosphorylase: pdxK.
9) Thiamin monophosphate <=> Thiamin diphosphate. ATP + Thiamin monophosphate <=> ADP + Thiamin diphosphate (R00617, EC 2.7.4.16). Catalysed by thiamine-monophosphate kinase: thiL_3 (MmiHf6_10190).

Methionine biosynthesis, aspartate => homoserine => methionine (module M00017, partly present)
1) L-Aspartate <=> 4-Phospho-L-aspartate. Reaction R00480 (thrA), as in step 1 of module M00527.
2) 4-Phospho-L-aspartate <=> L-Aspartate 4-semialdehyde. Reaction R02291 (asd2), as in step 2 of module M00527.
3) L-Aspartate 4-semialdehyde <=> L-Homoserine. L-Homoserine + NAD+ <=> L-Aspartate 4-semialdehyde + NADH + H+ (R01773, EC 1.1.1.3). Catalysed by homoserine dehydrogenase: hom (MmiHf6_17630). Alternatively: L-Homoserine + NADP+ <=> L-Aspartate 4-semialdehyde + NADPH + H+ (R01775, EC 1.1.1.3). Catalysed by homoserine dehydrogenase: hom.
4) L-Homoserine <=> O-Succinyl-L-homoserine. Reaction R01777.
5) O-Succinyl-L-homoserine <=> L-Cystathionine. Reaction R03260.
6) From the product of step 3: L-Homoserine <=> O-Phospho-L-homoserine. Reaction R01771.
7) O-Phospho-L-homoserine <=> L-Cystathionine. Reaction R13363.
8) L-Cystathionine <=> L-Homocysteine. Reaction R01286.
9) L-Homocysteine <=> L-Methionine. 5-Methyltetrahydropteroyltri-L-glutamate + L-Homocysteine <=> Tetrahydropteroyltri-L-glutamate + L-Methionine (R04405, EC 2.1.1.14). Catalysed by 5-methyltetrahydropteroyltriglutamate--homocysteine methyltransferase: MmiHf6_15200.

Pyrimidine deoxyribonucleotide biosynthesis, UDP => dTTP (module M00938, partly present)
1) UDP <=> dUDP. Reaction R02018.
2) dUDP <=> dUTP. ATP + dUDP <=> ADP + dUTP (R02331, EC 2.7.4.6). Catalysed by nucleoside-diphosphate kinase: ndk.
3) dUTP <=> dUMP. dUTP + H2O <=> dUMP + Diphosphate (R02100, EC 3.6.1.23). Catalysed by dUTP diphosphatase: dcd (MmiHf6_12180).
4) dUMP <=> dTMP. dUMP + 5,10-Methylenetetrahydrofolate <=> Dihydrofolate + dTMP (R02101, EC 2.1.1.45). Catalysed by thymidylate synthase: thyA (MmiHf6_04860).
5) dTMP <=> dTDP. ATP + dTMP <=> ADP + dTDP (R02094, EC 2.7.4.9). Catalysed by dTMP kinase: tmk (MmiHf6_08810).
6) dTDP <=> dTTP. ATP + dTDP <=> ADP + dTTP (R02093, EC 2.7.4.6). Catalysed by nucleoside-diphosphate kinase: ndk.

Riboflavin biosynthesis, fungi, GTP => riboflavin/FMN/FAD (module M00911, partly present)
1) GTP <=> 2,5-Diamino-6-(5-phospho-D-ribosylamino)pyrimidin-4(3H)-one. Reaction R00425.
2) 2,5-Diamino-6-(5-phospho-D-ribosylamino)pyrimidin-4(3H)-one => 2,5-Diamino-6-(5-phospho-D-ribitylamino)pyrimidin-4(3H)-one. 2,5-Diamino-6-(5-phospho-D-ribosylamino)pyrimidin-4(3H)-one + NADH + H+ <=> 2,5-Diamino-6-(5-phospho-D-ribitylamino)pyrimidin-4(3H)-one + NAD+ (R09375, EC 1.1.1.302). Catalysed by 2,5-diamino-6-(ribosylamino)-4(3H)-pyrimidinone 5'-phosphate reductase: ribD2 (MmiHf6_06000). Alternatively: 2,5-Diamino-6-(5-phospho-D-ribosylamino)pyrimidin-4(3H)-one + NADPH + H+ <=> 2,5-Diamino-6-(5-phospho-D-ribitylamino)pyrimidin-4(3H)-one + NADP+ (R09376, EC 1.1.1.302). Catalysed by 2,5-diamino-6-(ribosylamino)-4(3H)-pyrimidinone 5'-phosphate reductase: ribD2.
3) 2,5-Diamino-6-(5-phospho-D-ribitylamino)pyrimidin-4(3H)-one <=> 5-Amino-6-(5'-phospho-D-ribitylamino)uracil. Reaction R09377.
4) 5-Amino-6-(5'-phospho-D-ribitylamino)uracil <=> 5-Amino-6-(1-D-ribitylamino)uracil. Reaction R07280.
5) New starting compound: D-Ribulose 5-phosphate <=> L-3,4-Dihydroxybutan-2-one 4-phosphate. D-Ribulose 5-phosphate <=> L-3,4-Dihydroxybutan-2-one 4-phosphate + Formate (R07281, EC 4.1.99.12). Catalysed by 3,4-dihydroxy 2-butanone 4-phosphate synthase: ribB (MmiHf6_15770).
6) 5-Amino-6-(1-D-ribitylamino)uracil + L-3,4-Dihydroxybutan-2-one 4-phosphate <=> 6,7-Dimethyl-8-(D-ribityl)lumazine. 5-Amino-6-(1-D-ribitylamino)uracil + L-3,4-Dihydroxybutan-2-one 4-phosphate <=> 6,7-Dimethyl-8-(D-ribityl)lumazine + 2 H2O + Orthophosphate (R04457, EC 2.5.1.78). Catalysed by 6,7-dimethyl-8-ribityllumazine synthase: ribH_1 (MmiHf6_07050).
7) 6,7-Dimethyl-8-(D-ribityl)lumazine <=> Riboflavin. 2 6,7-Dimethyl-8-(D-ribityl)lumazine <=> Riboflavin + 5-Amino-6-(1-D-ribitylamino)uracil (R00066, EC 2.5.1.9). Catalysed by riboflavin synthase: ribH_2 (MmiHf6_07090).
8) Riboflavin <=> FMN. Reaction R00549.
9) FMN <=> FAD. ATP + FMN <=> Diphosphate + FAD (R00161, EC 2.7.7.2). Catalysed by FAD synthetase: MmiHf6_05230.

Deoxyribonucleotide biosynthesis, ADP/GDP/CDP/UDP => dATP/dGTP/dCTP/dUTP (module M00053, partly present)
1) ADP <=> dADP. Reaction R02017.
2) dADP <=> dATP. ATP + dADP <=> ADP + dATP (R01137, EC 2.7.4.6). Catalysed by nucleoside-diphosphate kinase: ndk.
3) New starting compound: GDP <=> dGDP. Reaction R02019.
4) dGDP <=> dGTP. ATP + dGDP <=> ADP + dGTP (R01857, EC 2.7.4.6). Catalysed by nucleoside-diphosphate kinase: ndk.
5) New starting compound: CDP <=> dCDP. Reaction R02024.
6) dCDP <=> dCTP. ATP + dCDP <=> ADP + dCTP (R02326, EC 2.7.4.6). Catalysed by nucleoside-diphosphate kinase: ndk.
7) New starting compound: UDP <=> dUDP. Reaction R02018.
8) dUDP <=> dUTP. Reaction R02331 (ndk), as in step 2 of module M00938.

Phenylalanine biosynthesis, chorismate => phenylpyruvate => phenylalanine (module M00024, partly present)
1) Chorismate <=> Prephenate (R01715, EC 5.4.99.5). Catalysed by chorismate mutase: MmiHf6_03820.
2) Prephenate <=> Phenylpyruvate. Prephenate <=> Phenylpyruvate + H2O + CO2 (R01373, EC 4.2.1.51). Catalysed by prephenate dehydratase: pheA (MmiHf6_16660).
3) Phenylpyruvate <=> L-Phenylalanine. L-Phenylalanine + 2-Oxoglutarate <=> Phenylpyruvate + L-Glutamate (R00694, EC 2.6.1.1, 2.6.1.9). Catalysed by aspartate aminotransferase: aspC_1 (MmiHf6_03360), aspC_2 (MmiHf6_07040); histidinol-phosphate aminotransferase: hisC_1.

Guanine ribonucleotide biosynthesis, IMP => GDP,GTP (module M00050, partly present)
1) IMP <=> Xanthosine 5'-phosphate. Reaction R01130.
2) Xanthosine 5'-phosphate <=> GMP. ATP + Xanthosine 5'-phosphate + Ammonia <=> AMP + Diphosphate + GMP (R01230, EC 6.3.5.2). Catalysed by GMP synthase (glutamine-hydrolysing): guaA (MmiHf6_16510). Alternatively: ATP + Xanthosine 5'-phosphate + L-Glutamine + H2O <=> AMP + Diphosphate + GMP + L-Glutamate (R01231, EC 6.3.5.2). Catalysed by GMP synthase (glutamine-hydrolysing): guaA.
3) GMP <=> GDP. Reaction R00332.
4) GDP <=> GTP. ATP + GDP <=> ADP + GTP (R00330, EC 2.7.4.6). Catalysed by nucleoside-diphosphate kinase: ndk.

C1-unit interconversion, prokaryotes (module M00140, partly present)
1) Tetrahydrofolate <=> 5,10-Methylenetetrahydrofolate. 5,10-Methylenetetrahydrofolate + Glycine + H2O <=> Tetrahydrofolate + L-Serine (R00945, EC 2.1.2.1). Catalysed by glycine hydroxymethyltransferase: glyA (MmiHf6_18140).
2) 5,10-Methylenetetrahydrofolate <=> 5,10-Methenyltetrahydrofolate. 5,10-Methylenetetrahydrofolate + NADP+ <=> 5,10-Methenyltetrahydrofolate + NADPH (R01220, EC 1.5.1.5). Catalysed by methylenetetrahydrofolate dehydrogenase (NADP+) / methenyltetrahydrofolate cyclohydrolase: folD (MmiHf6_18130).
3) 5,10-Methenyltetrahydrofolate <=> 10-Formyltetrahydrofolate. 5,10-Methenyltetrahydrofolate + H2O <=> 10-Formyltetrahydrofolate + H+ (R01655, EC 3.5.4.9). Catalysed by methylenetetrahydrofolate dehydrogenase (NADP+) / methenyltetrahydrofolate cyclohydrolase: folD.
4) 10-Formyltetrahydrofolate <=> Tetrahydrofolate. Reaction R00943.

Serine biosynthesis, glycerate-3P => serine (module M00020, partly present)
1) 3-Phospho-D-glycerate <=> 3-Phosphonooxypyruvate. 3-Phospho-D-glycerate + NAD+ <=> 3-Phosphonooxypyruvate + NADH + H+ (R01513, EC 1.1.1.95). Catalysed by D-3-phosphoglycerate dehydrogenase / 2-oxoglutarate reductase: serA (MmiHf6_08690).
2) 3-Phosphonooxypyruvate <=> O-Phospho-L-serine. Reaction R04173.
3) O-Phospho-L-serine <=> L-Serine. O-Phospho-L-serine + H2O <=> L-Serine + Orthophosphate (R00582, EC 3.1.3.3). Catalysed by phosphoserine phosphatase: serB2 (MmiHf6_08770).

Methionine degradation (module M00035, partly present)
1) L-Methionine <=> S-Adenosyl-L-methionine. Orthophosphate + Diphosphate + S-Adenosyl-L-methionine <=> ATP + L-Methionine + H2O (R00177, EC 2.5.1.6). Catalysed by S-adenosylmethionine synthetase: mat (MmiHf6_07970).
2) S-Adenosyl-L-methionine <=> S-Adenosyl-L-homocysteine. S-Adenosyl-L-methionine + DNA cytosine <=> S-Adenosyl-L-homocysteine + 5-Methylcytosine in DNA (R04858, EC 2.1.1.37). Catalysed by DNA (cytosine-5)-methyltransferase 1: ydiO (MmiHf6_00180).
3) S-Adenosyl-L-homocysteine <=> L-Homocysteine. Reaction R00192.
4) L-Serine + L-Homocysteine <=> L-Cystathionine. Reaction R01290.

Polyamine biosynthesis, arginine => agmatine => putrescine => spermidine (module M00133, partly present)
1) L-Arginine <=> Agmatine. L-Arginine <=> Agmatine + CO2 (R00566, EC 4.1.1.19). Catalysed by arginine decarboxylase: speA (MmiHf6_01380).
2) Agmatine <=> Putrescine. Agmatine + H2O <=> Putrescine + Urea (R01157, EC 3.5.3.11). Catalysed by agmatinase: speB (MmiHf6_09370).
3) New starting compound: S-Adenosyl-L-methionine <=> S-Adenosylmethioninamine. Reaction R00178.
4) S-Adenosylmethioninamine + Putrescine <=> Spermidine. Reaction R01920.

Citrate cycle, first carbon oxidation, oxaloacetate => 2-oxoglutarate (module M00010, partly present)
1) Oxaloacetate + Acetyl-CoA <=> Citrate. Citrate + CoA <=> Acetyl-CoA + H2O + Oxaloacetate (R00351, EC 2.3.3.5). Catalysed by 2-methylcitrate synthase: MmiHf6_11670.
2) Citrate <=> Isocitrate. Reaction R01325 then R01900 or R01324.
3) Isocitrate <=> 2-Oxoglutarate. Isocitrate + NAD+ <=> 2-Oxoglutarate + CO2 + NADH + H+ (R00709, EC 1.1.1.41). Catalysed by isocitrate dehydrogenase (NAD+): hicd_2 (MmiHf6_15750).

GDP-Man biosynthesis, Man => GDP-Man (module M01015, partly present)
1) D-Mannose <=> D-Mannose 6-phosphate. Reaction R01326.
2) D-Mannose 6-phosphate <=> D-Mannose 1-phosphate (R01818, EC 5.4.2.8). Catalysed by phosphomannomutase / phosphoglucomutase: glmM (MmiHf6_07990).
3) D-Mannose 1-phosphate <=> GDP-mannose. GTP + D-Mannose 1-phosphate <=> Diphosphate + GDP-mannose (R00885, EC 2.7.7.13). Catalysed by mannose-1-phosphate guanylyltransferase: cugP (MmiHf6_01080).

Further reactions
  Acetoacetyl-[acp] <=> (3R)-3-Hydroxybutanoyl-[acyl-carrier protein]. (3R)-3-Hydroxybutanoyl-[acyl-carrier protein] + NADP+ <=> Acetoacetyl-[acp] + NADPH + H+ (R04533, EC 1.1.1.100). Catalysed by 3-oxoacyl-[acyl-carrier protein] reductase: fabG (MmiHf6_14110).
  3-Oxohexanoyl-[acp] <=> (3R)-3-Hydroxyhexanoyl-[acyl-carrier protein]. (3R)-3-Hydroxyhexanoyl-[acyl-carrier protein] + NADP+ <=> 3-Oxohexanoyl-[acp] + NADPH + H+ (R04953, EC 1.1.1.100). Catalysed by 3-oxoacyl-[acyl-carrier protein] reductase: fabG.
  3-Oxooctanoyl-[acp] <=> (3R)-3-Hydroxyoctanoyl-[acyl-carrier protein]. (3R)-3-Hydroxyoctanoyl-[acyl-carrier protein] + NADP+ <=> 3-Oxooctanoyl-[acp] + NADPH + H+ (R04536, EC 1.1.1.100). Catalysed by 3-oxoacyl-[acyl-carrier protein] reductase: fabG.
  3-Oxodecanoyl-[acp] <=> (3R)-3-Hydroxydecanoyl-[acyl-carrier protein]. (3R)-3-Hydroxydecanoyl-[acyl-carrier protein] + NADP+ <=> 3-Oxodecanoyl-[acp] + NADPH (R04534, EC 1.1.1.100). Catalysed by 3-oxoacyl-[acyl-carrier protein] reductase: fabG.
  3-Oxododecanoyl-[acp] <=> (3R)-3-Hydroxydodecanoyl-[acyl-carrier protein]. (3R)-3-Hydroxydodecanoyl-[acyl-carrier protein] + NADP+ <=> 3-Oxododecanoyl-[acp] + NADPH + H+ (R04964, EC 1.1.1.100). Catalysed by 3-oxoacyl-[acyl-carrier protein] reductase: fabG.
  3-Oxotetradecanoyl-[acp] <=> (3R)-3-Hydroxytetradecanoyl-[acyl-carrier protein]. (3R)-3-Hydroxytetradecanoyl-[acyl-carrier protein] + NADP+ <=> 3-Oxotetradecanoyl-[acp] + NADPH + H+ (R04566, EC 1.1.1.100). Catalysed by 3-oxoacyl-[acyl-carrier protein] reductase: fabG.
  3-Oxohexadecanoyl-[acp] <=> (3R)-3-Hydroxypalmitoyl-[acyl-carrier protein]. (3R)-3-Hydroxypalmitoyl-[acyl-carrier protein] + NADP+ <=> 3-Oxohexadecanoyl-[acp] + NADPH + H+ (R04543, EC 1.1.1.100). Catalysed by 3-oxoacyl-[acyl-carrier protein] reductase: fabG.
  3-Oxohexanoyl-CoA <=> Butanoyl-CoA + Acetyl-CoA. Acetyl-CoA + Butanoyl-CoA <=> CoA + 3-Oxohexanoyl-CoA (R01177, EC 2.3.1.9). Catalysed by acetyl-CoA C-acetyltransferase: MmiHf6_16260.
  3-Oxopropanoate <=> 3-Hydroxypropanoate. 3-Hydroxypropanoate + NADP+ <=> 3-Oxopropanoate + NADPH + H+ (R09289, EC 1.1.1.-). Catalysed by 3-hydroxypropanoate dehydrogenase: rutE (MmiHf6_17270).
  Fumarate <=> (S)-Malate. (S)-Malate <=> Fumarate + H2O (R01082, EC 4.2.1.2). Catalysed by fumarate hydratase subunit alpha: ttdA (MmiHf6_00770); fumarate hydratase subunit beta: MmiHf6_00760.
  Acetyl-CoA <=> Pyruvate. 2 Reduced ferredoxin + Acetyl-CoA + CO2 + 2 H+ <=> 2 Oxidized ferredoxin + Pyruvate + CoA (R01196, EC 1.2.7.1). Catalysed by pyruvate ferredoxin oxidoreductase alpha subunit: padG (MmiHf6_12840); pyruvate ferredoxin oxidoreductase beta subunit: MmiHf6_12830; pyruvate ferredoxin oxidoreductase delta subunit: porD (MmiHf6_12850); pyruvate ferredoxin oxidoreductase gamma subunit: padE (MmiHf6_12860).
  Pyruvate <=> Phosphoenolpyruvate. ATP + Pyruvate + Orthophosphate <=> AMP + Phosphoenolpyruvate + Diphosphate (R00206, EC 2.7.9.1). Catalysed by pyruvate, orthophosphate dikinase: ppdK (MmiHf6_01110).
  Pyruvate <=> Oxaloacetate. ATP + Pyruvate + HCO3- <=> ADP + Orthophosphate + Oxaloacetate (R00344, EC 6.4.1.1). Catalysed by pyruvate carboxylase subunit A: accC (MmiHf6_15490); pyruvate carboxylase subunit B: oadA (MmiHf6_15480).
  2-Oxoglutarate <=> L-Glutamate. L-Glutamate + NADP+ + H2O <=> 2-Oxoglutarate + Ammonia + NADPH + H+ (R00248, EC 1.4.1.13, 1.4.1.4). Catalysed by glutamate dehydrogenase (NADP+): gdh (MmiHf6_14980); glutamate synthase (NADPH) small chain: gltD (MmiHf6_02150).
  7,8-Dihydroneopterin <=> 6-(Hydroxymethyl)-7,8-dihydropterin. 7,8-Dihydroneopterin <=> Glycolaldehyde + 6-(Hydroxymethyl)-7,8-dihydropterin (R03504, EC 4.1.2.25). Catalysed by dihydroneopterin aldolase: MmiHf6_15290.
  6-(Hydroxymethyl)-7,8-dihydropterin <=> 6-Hydroxymethyl-7,8-dihydropterin diphosphate. ATP + 6-(Hydroxymethyl)-7,8-dihydropterin <=> AMP + 6-Hydroxymethyl-7,8-dihydropterin diphosphate (R03503, EC 2.7.6.3). Catalysed by 2-amino-4-hydroxy-6-hydroxymethyldihydropteridine diphosphokinase: MmiHf6_03880.
